Reactions with no subsystem in Campylobacter jejuni subsp jejuni 86605
Subsystem of AGORA2 Campylobacter jejuni subsp jejuni 86605, a genome-scale metabolic model of Campylobacter jejuni subsp jejuni 86605, version 2.01. It holds 21 reactions and 8 genes.

1. ATP synthase (four protons for one ATP), periplasmatic
   ADP [cytosol] + 4 H+ [periplasm] + phosphate [cytosol] -> ATP [cytosol] + H2O [cytosol] + 3 H+ [cytosol]

2. cytochrome oxidase bd (ubiquinol-8: 2 protons), periplasmatic
   2 H+ [cytosol] + 0.5 O2 [cytosol] + Ubiquinol-8 [cytosol] -> H2O [cytosol] + 2 H+ [periplasm] + Ubiquinone-8 [cytosol]

3. flavin reductase (NAD), EC 1.5.1.36, 1.5.1.41
   H+ + NADH + Riboflavin -> NAD+ + Reduced riboflavin  (cytosol)
   Genes: CJE13_RS07975

4. hydrogenase (ubiquinone-8: 2 protons), periplasmatic
   Hydrogen [cytosol] + 2 H+ [cytosol] + Ubiquinone-8 [cytosol] -> 2 H+ [periplasm] + Ubiquinol-8 [cytosol]

5. NADH dehydrogenase (ubiquinone-8 & 3.5 protons), periplasmatic
   4.5 H+ [cytosol] + NADH [cytosol] + Ubiquinone-8 [cytosol] -> 3.5 H+ [periplasm] + NAD+ [cytosol] + Ubiquinol-8 [cytosol]

6. Respiratory nitrate reductase, periplasmic (Ubiquinol), periplasmatic
   Nitrate [periplasm] + Ubiquinol-8 [cytosol] -> H2O [periplasm] + Nitrite [periplasm] + Ubiquinone-8 [cytosol]

7. Ammonia-forming cytochrome c nitrite reductase, periplasmic (Menaquinol), periplasmatic
   2 H+ [periplasm] + 3 Menaquinol 8 [cytosol] + Nitrite [periplasm] -> 2 H2O [periplasm] + 3 Menaquinone 8 [cytosol] + Ammonium [periplasm]

8. Hydrogenase (menaquinone8: 2 protons), periplasmatic
   Hydrogen [cytosol] + 2 H+ [cytosol] + Menaquinone 8 [cytosol] -> 2 H+ [periplasm] + Menaquinol 8 [cytosol]

9. Cytochrome oxidase, proton pump (Menaquinol), periplasmatic
   4 H+ [cytosol] + Menaquinol 8 [cytosol] + 0.5 O2 [cytosol] -> H2O [cytosol] + 4 H+ [periplasm] + Menaquinone 8 [cytosol]

10. bio1
   0.0030965 10-Formyltetrahydrofolate + 0.0030965 2-Demethylmenaquinone 8 + 0.0030965 5-Methyltetrahydrofolate + 0.0030965 acyl carrier protein + 0.025011 Peptidoglycan polymer (n subunits) + 0.0030965 Adenosylcobalamin + 0.42793 L-alanine + 0.0030965 S-Adenosyl-L-methionine + 0.2467 L-arginine + 0.20083 L-asparagine + 0.20083 L-aspartate + 40.1102 ATP + 0.0030965 calcium(2+) + 0.0030965 Chloride + 0.010648 cardiolipin (tetraoctadecanoyl, n-C18:0) + 0.010648 cardiolipin (14-methyl-hexadecanoyl, anteiso-C17) + 0.010648 cardiolipin (15-methyl-hexadecanoyl, iso-C17) + 0.0030965 CoA + 0.0030965 Co2+ + 0.025011 core oligosaccharide lipid A + 0.084104 CTP + 0.0030965 Cu2+ + 0.076147 L-cysteine + 0.022305 dATP + 0.0097425 dCTP + 0.0097425 dGTP + DNA replication + 0.02504 dTDP-L-rhamnose + 0.022305 dTTP + 0.0030965 FAD + 0.0030965 Fe2+ + 0.0030965 Fe3+ + 0.21909 L-glutamine + 0.21909 L-glutamate + 0.50987 Glycine + 0.0030965 Reduced glutathione + 0.13541 GTP + 35.5403 H2O + 0.079264 L-histidine + 0.2418 L-isoleucine + 0.0030965 potassium + 0.02504 KDO(2)-lipid IV(A) with laurate + 0.37539 L-leucine + 0.28544 L-lysine + 0.1278 L-methionine + 0.0030965 magnesium + 0.0030965 Mn2+ + 0.0030965 Menaquinone 8 + 0.0030965 NAD+ + 0.0030965 NADP+ + 0.010648 phosphatidylethanolamine (dioctadecanoyl, n-C18:0) + 0.010648 Phosphatidylethanolamine (14-methyl-hexadecanoyl, anteiso-C17) + 0.010648 Phosphatidylethanolamine (15-methyl-hexadecanoyl, iso-C17) + 0.010648 Phosphatidylglycerol (dioctadecanoyl, n-C18:0) + 0.010648 Phosphatidylglycerol (14-methyl-hexadecanoyl, anteiso-C17) + 0.010648 Phosphatidylglycerol (15-methyl-hexadecanoyl, iso-C17) + 0.15452 L-phenylalanine + 0.0030965 Protoheme + 0.18435 L-proline + Protein biosynthesis + 0.0030965 Putrescine + 0.0030965 Pyridoxal 5-phosphate + 0.0030965 Ubiquinone-8 + 0.0030965 Riboflavin + RNA transcription + 0.17946 L-serine + 0.0030965 Siroheme + 0.0030965 sulfate + 0.0030965 Spermidine + 0.0030965 5,6,7,8-Tetrahydrofolate + 0.0030965 Thiamine diphosphate + 0.21107 L-threonine + 0.047202 L-tryptophan + 0.12068 L-tyrosine + 0.025011 Undecaprenyl diphosphate + 0.090832 UTP + 0.35223 L-valine + 0.0030965 Zinc -> 0.025011 Peptidoglycan polymer (n-1 subunits) + 40 ADP + 0.0030965 apoprotein + Produced biomass + 0.0030965 Cobinamide + 0.0030965 5,6-Dimethylbenzimidazole + 40 H+ + 39.9969 phosphate + 0.48461 Diphosphate  (cytosol)

11. cytochrome oxidase bd (menaquinol-8: 2 protons), periplasmatic
   2 H+ [cytosol] + Menaquinol 8 [cytosol] + 0.5 O2 [cytosol] -> H2O [cytosol] + 2 H+ [periplasm] + Menaquinone 8 [cytosol]

12. Dimethyl sulfoxide reductase (Menaquinol), periplasmatic
   Dimethyl sulfoxide [periplasm] + Menaquinol 8 [cytosol] -> Dimethyl sulfide [periplasm] + H2O [periplasm] + Menaquinone 8 [cytosol]

13. Respiratory nitrate reductase, periplasmic (Menaquinol), periplasmatic
   Menaquinol 8 [cytosol] + Nitrate [periplasm] -> H2O [periplasm] + Menaquinone 8 [cytosol] + Nitrite [periplasm]

14. Ammonia-forming cytochrome c nitrite reductase, periplasmic (Ubiquinol), periplasmatic
   2 H+ [periplasm] + Nitrite [periplasm] + 3 Ubiquinol-8 [cytosol] -> 2 H2O [periplasm] + Ammonium [periplasm] + 3 Ubiquinone-8 [cytosol]

15. Trimethylamine N-oxide reductase menaquinol 8 (extracellular) irreversible, periplasmatic
   H+ [periplasm] + Menaquinol 8 [cytosol] + Trimethylamine N-oxide [periplasm] -> H2O [periplasm] + Menaquinone 8 [cytosol] + trimethylamine [periplasm]

16. Trimethylamine N-oxide reductase demethylmenaquinol 8 (extracellular), periplasmatic
   2-Demethylmenaquinol 8 [cytosol] + H+ [periplasm] + Trimethylamine N-oxide [periplasm] <-> 2-Demethylmenaquinone 8 [cytosol] + H2O [periplasm] + trimethylamine [periplasm]

17. Hydrogenase (Demethylmenaquinone-8: 2 protons), EC 1.12.99.6
   2-Demethylmenaquinone 8 + Hydrogen -> 2-Demethylmenaquinol 8  (cytosol)
   Genes: unknown gene and CJE13_RS03020

18. Dimethyl sulfoxide reductase (2-demethylmenaquinone), periplasmatic
   2-Demethylmenaquinol 8 [cytosol] + Dimethyl sulfoxide [periplasm] -> 2-Demethylmenaquinone 8 [cytosol] + Dimethyl sulfide [periplasm] + H2O [periplasm]

19. sn-glycerol 3-phosphate:quinone oxidoreductase
   Glycerol 3-phosphate + Chinone <-> Dihydroxyacetone phosphate + Hydroquinone  (cytosol)
   Genes: WP_002874103.1

20. cytochrome-c oxidase (2 protons), EC 1.9.3.1
   2 Ferrocytochrome C + 2 H+ + 0.5 O2 -> 2 Ferricytochrome c + H2O  (cytosol)
   Genes: CJE13_RS05245 or CJE13_RS05240 or CJE13_RS05235 or CJE13_RS05230

21. Cytochrome c nitrite reductase, EC 1.7.2.2
   6 Ferricytochrome c + 2 H2O + Ammonium <-> 6 Ferrocytochrome C + 8 H+ + Nitrite  (cytosol)
   Genes: CJE13_RS06055

Genes: CJE13_RS05245, CJE13_RS05240, CJE13_RS05235, CJE13_RS05230, CJE13_RS07975, CJE13_RS03020, CJE13_RS06055, WP_002874103.1